Phenylalanine metabolism in Enterococcus faecium UAA950
Subsystem of AGORA2 Enterococcus faecium UAA950, a genome-scale metabolic model of Enterococcus faecium UAA950, version 2.01. It holds 11 reactions and 14 genes.

- D-Erythrose 4-phosphate + Water + Phosphoenolpyruvate => 2-Dehydro-3-deoxy-D-arabino-heptonate 7-phosphate + hydrogenphosphate in the cytosol. 3-deoxy-D-arabino-heptulosonate 7-phosphate synthetase (EC 4.1.2.15), encoded by unknown genes and UKA_RS06760.
- 2-Dehydro-3-deoxy-D-arabino-heptonate 7-phosphate => 3-Dehydroquinate + hydrogenphosphate in the cytosol. 3-dehydroquinate synthase (EC 4.2.3.4), encoded by UKA_RS06755.
- 3-Dehydroquinate => 3-Dehydroshikimate + Water in the cytosol. 3-dehydroquinate dehydratase, irreversible (EC 4.2.1.10), encoded by UKA_RS07460.
- 3-Dehydroshikimate + proton + Nicotinamide adenine dinucleotide phosphate - reduced <=> Nicotinamide adenine dinucleotide phosphate + Shikimate in the cytosol. shikimate dehydrogenase (EC 1.1.1.25), encoded by UKA_RS05740.
- ATP + Shikimate => ADP + proton + Shikimate 5-phosphate in the cytosol. shikimate kinase (EC 2.7.1.71), encoded by 1158645.3.1729_1.peg.
- Phosphoenolpyruvate + Shikimate 5-phosphate <=> 5-O-(1-Carboxyvinyl)-3-phosphoshikimate + hydrogenphosphate in the cytosol. 3-phosphoshikimate 1-carboxyvinyltransferase (EC 2.5.1.19), encoded by 1158645.3.1730_6.peg.
- 5-O-(1-Carboxyvinyl)-3-phosphoshikimate => chorismate + hydrogenphosphate in the cytosol. chorismate synthase (EC 4.2.3.5), encoded by 1158645.3.1732_9.peg.
- chorismate => Prephenate in the cytosol. chorismate mutase (EC 5.4.99.5), encoded by 1158645.3.215_10.peg.
- L-Arogenate + Oxaloacetate <=> L-aspartate + Prephenate in the cytosol. L-arogenate:2-oxoglutarate aminotransferase (EC 2.6.1.57), encoded by 1158645.3.1023_21.peg or 1158645.3.2012_21.peg or 1158645.3.2172_21.peg or 1158645.3.2604_21.peg or 1158645.3.2677_18.peg.
- proton + Prephenate => Carbon dioxide + Water + keto-phenylpyruvate in the cytosol. prephenate dehydratase (EC 4.2.1.51), encoded by 1158645.3.1728_13.peg.
- 2-Oxoglutarate + L-phenylalanine <=> L-glutamate + keto-phenylpyruvate in the cytosol. Phenylalanine Transaminase (EC 2.6.1.1, 2.6.1.42, 2.6.1.5, 2.6.1.57, 2.6.1.58, 2.6.1.9), encoded by 1158645.3.1023_21.peg or 1158645.3.2012_21.peg or 1158645.3.2172_21.peg or 1158645.3.2604_21.peg or 1158645.3.2677_18.peg.

Genes: 1158645.3.215_10.peg, 1158645.3.1732_9.peg, UKA_RS06760, UKA_RS06755, UKA_RS07460, 1158645.3.1023_21.peg, 1158645.3.2012_21.peg, 1158645.3.2172_21.peg, 1158645.3.2604_21.peg, 1158645.3.2677_18.peg, 1158645.3.1728_13.peg, 1158645.3.1730_6.peg, UKA_RS05740, 1158645.3.1729_1.peg